Phaseolus_vulgaris_SEED_model (dengxiao01/model_contorl): Glyoxylate and dicarboxylate metabolism
Organism: Phaseolus vulgaris
15 reactions and 22 genes.
The model file names no subsystems; reactions are grouped by the subsystem or pathway that their identifiers have in BiGG, VMH, KEGG or MetaCyc, so a group may be only a fragment of its pathway.

- 2 H2O2 → 2 H2O + O2 in the cytosol_0. hydrogen-peroxide:hydrogen-peroxide oxidoreductase (EC 1.11.1.21, 1.11.1.6), encoded by Phvul.001G001000.1 or Phvul.009G011100.1.
- 2 H2O2 → 2 H2O + O2 in the peroxisome_0. hydrogen-peroxide:hydrogen-peroxide oxidoreductase (EC 1.11.1.21, 1.11.1.6), encoded by Phvul.001G001000.1 or Phvul.009G011100.1.
- O2 + Glycolate → H2O2 + Glyoxalate in the peroxisome_0. Glycolate oxygen 2 oxidoreductase x0 (EC 1.1.3.15), encoded by Phvul.002G180300.1 or Phvul.005G051800.1.
- D-threo-Isocitric acid ⇌ Succinate + Glyoxalate in the peroxisome_0. isocitrate glyoxylate lyase succinate forming x0 (EC 4.1.3.1), encoded by Phvul.011G105500.1.
- NAD + Formate → NADH + CO2 in the cytosol_0. Formate:NAD+ oxidoreductase (EC 1.17.1.9, 1.2.1.2), encoded by Phvul.004G014800.1 or Phvul.004G014700.1.
- NAD + Formate → NADH + CO2 in the mitochondria_0. Formate:NAD+ oxidoreductase (EC 1.17.1.9, 1.2.1.2), encoded by Phvul.004G014800.1 or Phvul.004G014700.1.
- NAD + Glycine + Tetrahydrofolate → NADH + CO2 + NH3 + 5-10-Methylenetetrahydrofolate in the mitochondria_0. glycine synthase (EC 1.4.4.2, 1.8.1.4, 2.1.2.10), encoded by (Phvul.006G148700.1 or Phvul.003G080400.1) or Phvul.003G118800.1 or (Phvul.009G077400.1 or Phvul.001G035500.1) or (Phvul.002G006000.1 or Phvul.007G233300.1 or Phvul.003G122000.1).
- H2O + NAD + Glycolaldehyde ⇌ NADH + 2 H+ + Glycolate in the cytosol_0. glycolaldehyde:NAD+ oxidoreductase (EC 1.2.1.21), encoded by unknown gene.
- H2O + 2-Phosphoglycolate ⇌ Phosphate + Glycolate in the cytosol_0. 2-Phosphoglycolate phosphohydrolase (EC 3.1.3.18), encoded by Phvul.006G136400.1 or Phvul.008G051700.1.
- H2O + 2-Phosphoglycolate ⇌ Phosphate + Glycolate in the nucleus_0. 2-Phosphoglycolate phosphohydrolase (EC 3.1.3.18), encoded by Phvul.006G136400.1 or Phvul.008G051700.1.
- O2 + D-Ribulose 1,5-bisphosphate → 2 H+ + 3-Phosphoglycerate + 2-Phosphoglycolate in the stroma_0. D Ribulose 1 5 bisphosphate oxygenase d0 (EC 4.1.1.-, 4.1.1.39), encoded by (Phvul.011G145300.1 or Phvul.009G144500.1) or (Phvul.004G073400.1 or Phvul.004G064800.1 or Phvul.004G064900.1).
- H2O + 2-Phosphoglycolate ⇌ Phosphate + Glycolate in the stroma_0. 2-Phosphoglycolate phosphohydrolase (EC 3.1.3.18), encoded by Phvul.006G136400.1 or Phvul.008G051700.1.
- O2 + Glycolate → H2O2 + Glyoxalate in the stroma_0. Glycolate oxygen 2 oxidoreductase d0 (EC 1.1.3.15), encoded by Phvul.002G180300.1 or Phvul.005G051800.1.
- O2 + D-Ribulose 1,5-bisphosphate → 2 H+ + 3-Phosphoglycerate + 2-Phosphoglycolate in the peroxisome_0. D Ribulose 1 5 bisphosphate oxygenase x0 (EC 4.1.1.-, 4.1.1.39), encoded by Phvul.004G073400.1 or Phvul.004G064800.1 or Phvul.004G064900.1.
- D-threo-Isocitric acid ⇌ Succinate + Glyoxalate in the cytosol_0. isocitrate glyoxylate lyase succinate forming (EC 4.1.3.1), encoded by Phvul.011G105500.1.

Genes: Phvul.001G001000.1, Phvul.009G011100.1, Phvul.002G180300.1, Phvul.005G051800.1, Phvul.004G014800.1, Phvul.004G014700.1, Phvul.006G148700.1, Phvul.003G080400.1, Phvul.003G118800.1, Phvul.009G077400.1, Phvul.001G035500.1, Phvul.002G006000.1, Phvul.007G233300.1, Phvul.003G122000.1, Phvul.006G136400.1, Phvul.008G051700.1, Phvul.011G145300.1, Phvul.009G144500.1, Phvul.004G073400.1, Phvul.004G064800.1, Phvul.004G064900.1, Phvul.011G105500.1